AGORA2 Enterococcus faecium 1231502: NAD metabolism
Organism: Enterococcus faecium 1231502
12 reactions and 15 genes.

1. NAD Kinase (NADK), EC 2.7.1.23
   ATP + NAD+ => ADP + H+ + NADP+  (cytosol)
   Genes: E6A31_RS11660 [WP_002289847.1] or EFQG_RS13015
   Rhea 18632; KEGG R00104; MetaNetX MNXR101882

2. NAD kinase (dTTP) (NADK2), EC 2.7.1.23
   dTTP + NAD+ => dTDP + H+ + NADP+  (cytosol)
   Genes: E6A31_RS11660 [WP_002289847.1] or EFQG_RS13015
   MetaNetX MNXR94325

3. nicotinamide-nucleotide adenylyltransferase (NMNAT), EC 2.7.7.1, 2.7.7.18
   ATP + H+ + NMN => NAD+ + Diphosphate  (cytosol)
   Genes: WP_002305664.1 or EFQG_RS17310
   Rhea 21363; KEGG R00137; MetaNetX MNXR95841

4. NMN phosphatase (NMNPH), EC 3.1.3.2
   ADP + H+ + NMN => ATP + N-Ribosylnicotinamide  (cytosol)
   Genes: EFQG_RS16800
   MetaNetX MNXR4644

5. Purine-Nucleoside Phosphorylase (PNP), EC 2.4.2.-, 2.4.2.1
   phosphate + N-Ribosylnicotinamide <=> H+ + Nicotinamide + alpha-D-Ribose 1-phosphate  (cytosol)
   Genes: (EFQG_RS09015 or EFQG_RS09010) or (E6A31_RS00285 [WP_002289198.1] or deoD [WP_002289197.1])
   KEGG R02294; MetaNetX MNXR103048

6. nicotinamidase (NNAM), EC 3.5.1.19
   H2O + Nicotinamide => Nicotinate + Ammonium  (cytosol)
   Genes: EFQG_RS12420
   MetaNetX MNXR83458

7. NAPRTase (NAPRT), EC 2.4.2.11
   H+ + Nicotinate + 5-Phospho-alpha-D-ribose 1-diphosphate => Nicotinate D-ribonucleotide + Diphosphate  (cytosol)
   Genes: E6A31_RS10735 [WP_002287304.1] or EFQG_RS13375
   MetaNetX MNXR101910

8. Nicotinate-Nucleotide Adenylyltransferase (NNATr), EC 2.7.7.1, 2.7.7.18
   ATP + H+ + Nicotinate D-ribonucleotide => Deamino-NAD+ + Diphosphate  (cytosol)
   Genes: 565657.5.2209.peg
   Rhea 22863; KEGG R03005; MetaNetX MNXR101978

9. NAD synthase (nh3) (NADS1), EC 6.3.1.5, 6.3.5.1
   ATP + Deamino-NAD+ + Ammonium => AMP + H+ + NAD+ + Diphosphate  (cytosol)
   Genes: 565657.5.1452.peg
   Rhea 21191; KEGG R00189; MetaNetX MNXR101897

10. Nicotinate-nucleotide dimethylbenzimidazole phosphoribosyltransferase (NNDMBRT), EC 2.4.2.21
   5,6-Dimethylbenzimidazole + Nicotinate D-ribonucleotide => N1-(5-Phospho-alpha-D-ribosyl)-5,6-dimethylbenzimidazole + H+ + Nicotinate  (cytosol)
   MetaNetX MNXR3837

11. nucleotide phosphatase (NP1_r), EC 2.4.2.1
   H+ + Nicotinate + alpha-D-Ribose 1-phosphate <=> Nicotinate D-ribonucleoside + phosphate  (cytosol)
   Genes: (EFQG_RS09015 or EFQG_RS09010) or (deoD [WP_002289197.1] or E6A31_RS00285 [WP_002289198.1])
   MetaNetX MNXR3856

12. NADH peroxidase (NPR)
   Hydrogen peroxide + H+ + NADH => 2 H2O + NAD+  (cytosol)
   Genes: EFQG_RS10270 or EFQG_RS10270

Genes: E6A31_RS11660, EFQG_RS13015, 565657.5.1452.peg, E6A31_RS10735, EFQG_RS13375, WP_002305664.1, EFQG_RS17310, EFQG_RS16800, EFQG_RS12420, 565657.5.2209.peg, EFQG_RS09015, EFQG_RS09010, deoD, E6A31_RS00285, EFQG_RS10270